Model Exported from COBRA Toolbox (kelseymbLAB/Chang-Lab-Protocols): genome-scale metabolic model of an organism or community that the file does not name
File RPMI_GIMME_model.xml in the GitHub repository kelseymbLAB/Chang-Lab-Protocols.

The model has 626 reactions, 731 metabolites and 312 genes. Metabolites by compartment: cytosol 631, extracellular 100.

Subsystems (reactions, genes):
- Exchange: 107, 47
- Transport: 98, 75
- Cofactor and Prosthetic Group Metabolism: 51, 36
- Amino Acid Metabolism: 49, 39
- Nucleotide Salvage Pathway: 46, 29
- Fatty Acid Metabolism: 44, 3
- Cell Wall/Membrane/Envelope Metabolism: 33, 24
- Purine and Pyrimidine Biosynthesis: 20, 16
- Miscellaneous: 18, 16
- Alternate Carbon Metabolism: 18, 21
- Glycerolipid metabolism: 14, 4
- Tyrosine, Tryptophan, and Amino Acid Metabolism: 14, 11
- Arginine and Proline Metabolism: 13, 7
- Biomass and maintenance functions: 11, 0
- Glycolysis/Gluconeogenesis: 11, 10
- Nucleotide Metabolism: 10, 4
- Carbohydrate Metabolism: 10, 11
- Folate Metabolism: 8, 8
- Pyruvate Metabolism: 6, 7
- Pentose Phosphate Pathway: 6, 5
- Galactose metabolism: 6, 3
- Pyruvate metabolism: 5, 5
- Pyrimidine Metabolism: 4, 4
- Energy metabolism: 4, 6
- Reactions with no subsystem: 4, 3
- Anaplerotic Reactions: 3, 3
- Histidine Metabolism: 3, 4
- Purine Metabolism: 3, 2
- Pentose phosphate pathway: 2, 2
- Vitamin B12 metabolism: 2, 0
- Urea Cycle: 1, 0
- Oxidative Phosphorylation: 1, 1
- Vitamin B6 Metabolism: 1, 0

Biomass reaction curated Biomass: 27.4 H2O + 27.4 ATP + 0.063 e-DNA + 0.079 e-Lipid + 0.308 e-Protein + 0.297 e-RNA + 0.059 e-Lipoteichoic acid + 0.087 e-Peptidoglycan + 0.081 e-Exopolysaccharide + 0.026 Cofactor => 27.4 ADP + 27.4 Phosphate + e-Biomass